A KEGG organism pathway
Organism: Anaplasma marginale Gypsy Plains (Prokaryotes > Bacteria > Alphaproteobacteria > Anaplasma)
The steps and any description are KEGG's general ones. This genome's genes are matched to them by orthology.

Genes
U128_01430: heat shock protein Hsp90 [K04079]
U128_01190: tRNA-Met [K14230]
U128_02270: tRNA-Met [K14230]
U128_05270: tRNA-Met [K14230]
dnaK (U128_03275): molecular chaperone DnaK [K04043]
U128_03745: molecular chaperone GroeL [K04077; EC 5.6.1.7]

Name of this pathway: Integrated stress response (ISR) signaling pathway - Anaplasma marginale Gypsy Plains
KEGG pathway amp04156
Class: Cellular Processes > Cell growth and death
